One subsystem of Bradyrhizobium japonicum_GCF_001887695.1 (jmcamza/biotech-strains-gems), a genome-scale metabolic model of Bradyrhizobium japonicum: 102 reactions and 5 genes.
The model file names no subsystems; reactions are grouped by the subsystem or pathway that their identifiers have in BiGG, VMH, KEGG or MetaCyc, so a group may be only a fragment of its pathway.

1. 3 hydroxyphenylacetic acid transport via diffusion extracellular to periplasm
   3 Hydroxyphenylacetic acid [extracellular space] <-> 3 Hydroxyphenylacetic acid [periplasm]
   Genes: WP_071911322.1

2. LalaDgluMdap (tripeptide) transport via diffusion (extracellular to periplasm)
   L-alanine-D-glutamate-meso-2,6-diaminoheptanedioate [extracellular space] <-> L-alanine-D-glutamate-meso-2,6-diaminoheptanedioate [periplasm]

3. 4-hydroxy-benzyl alcohol transport via diffusion (extracellular to periplasm)
   4-Hydroxy-benzyl alcohol [extracellular space] <-> 4-Hydroxy-benzyl alcohol [periplasm]
   Genes: WP_071909623.1 or WP_071916988.1

4. LalaDgluMdapDala (pentapeptide) transport via diffusion (extracellular to periplasm)
   L-alanine-D-glutamate-meso-2,6-diaminoheptanedioate-D-alanine [extracellular space] <-> L-alanine-D-glutamate-meso-2,6-diaminoheptanedioate-D-alanine [periplasm]

5. Acetate transport via diffusion (extracellular to periplasm)
   Acetate [extracellular space] <-> Acetate [periplasm]
   Genes: WP_071909623.1 or WP_071916988.1

6. AMP transport via diffusion (extracellular to periplasm)
   AMP [extracellular space] <-> AMP [periplasm]

7. GlcNAc-anhMurNAc transport via diffusion (extracellular to periplasm)
   N-Acetyl-D-glucosamine(anhydrous)N-Acetylmuramic acid [extracellular space] <-> N-Acetyl-D-glucosamine(anhydrous)N-Acetylmuramic acid [periplasm]

8. L-arginine transport via diffusion (extracellular to periplasm)
   L-Arginine [extracellular space] <-> L-Arginine [periplasm]

9. Arsenite transport via diffusion (extracellular to periplasm)
   Arsenite [extracellular space] <-> Arsenite [periplasm]

10. L-aspartate transport via diffusion (extracellular to periplasm)
   L-Aspartate [extracellular space] <-> L-Aspartate [periplasm]

11. Butanesulfonate transport via diffusion (extracellular to periplasm)
   Butanesulfonate [extracellular space] <-> Butanesulfonate [periplasm]
   Genes: WP_071909623.1 or WP_071916988.1

12. Butyrate transport via diffusion (extracellular to periplasm)
   Butyrate (n-C4:0) [extracellular space] <-> Butyrate (n-C4:0) [periplasm]
   Genes: WP_071909623.1 or WP_071916988.1

13. Calcium (Ca+2) transport via diffusion (extracellular to periplasm), EC 3.6.3.8
   Calcium [extracellular space] <-> Calcium [periplasm]
   Genes: WP_071909623.1 or WP_071916988.1

14. Cadmium (Cd+2) transport via diffusion (extracellular to periplasm)
   Cadmium [extracellular space] <-> Cadmium [periplasm]
   Genes: WP_071909623.1 or WP_071916988.1

15. Citrate transport via diffusion (extracellular to periplasm)
   Citrate [extracellular space] <-> Citrate [periplasm]

16. Chloride (Cl-1) transport via diffusion (extracellular to periplasm)
   Chloride [extracellular space] <-> Chloride [periplasm]
   Genes: WP_071909623.1 or WP_071916988.1

17. CMP transport via diffusion (extracellular to periplasm)
   CMP [extracellular space] <-> CMP [periplasm]

18. CO2 transport via diffusion (extracellular to periplasm)
   CO2 [extracellular space] <-> CO2 [periplasm]
   Genes: WP_071909623.1 or WP_071916988.1

19. Cobalt (Co+2) transport via diffusion (extracellular to periplasm)
   Co2+ [extracellular space] <-> Co2+ [periplasm]
   Genes: WP_071909623.1 or WP_071916988.1

20. L-carnitine transport via diffusion (extracellular to periplasm)
   L-Carnitine [extracellular space] <-> L-Carnitine [periplasm]

21. Copper (Cu+2) transport via diffusion (extracellular to periplasm)
   Cu2+ [extracellular space] <-> Cu2+ [periplasm]
   Genes: WP_071909623.1 or WP_071916988.1

22. Copper (Cu+1) transport via diffusion (extracellular to periplasm)
   Cu+ [extracellular space] <-> Cu+ [periplasm]
   Genes: WP_071909623.1 or WP_071916988.1

23. Cytidine transport via diffusion (extracellular to periplasm)
   Cytidine [extracellular space] <-> Cytidine [periplasm]

24. D-Alanine transport via diffusion (extracellular to periplasm)
   D-Alanine [extracellular space] <-> D-Alanine [periplasm]

25. DAMP transport via diffusion (extracellular to periplasm)
   DAMP [extracellular space] <-> DAMP [periplasm]

26. D-arabinose transport via diffusion (extracellular to periplasm)
   D Arabinose [extracellular space] <-> D Arabinose [periplasm]
   Genes: WP_071911322.1

27. Decanoate transport via diffusion (extracellular to periplasm)
   Decanoate (n-C10:0) [extracellular space] <-> Decanoate (n-C10:0) [periplasm]

28. DCMP transport via diffusion (extracellular to periplasm)
   DCMP [extracellular space] <-> DCMP [periplasm]

29. DGMP transport via diffusion (extracellular to periplasm)
   DGMP [extracellular space] <-> DGMP [periplasm]

30. Deoxyguanosine transport via diffusion (extracellular to periplasm)
   Deoxyguanosine [extracellular space] <-> Deoxyguanosine [periplasm]

31. DTMP transport via diffusion (extracellular to periplasm)
   DTMP [extracellular space] <-> DTMP [periplasm]

32. Ethanesulfonate transport via diffusion (extracellular to periplasm)
   Ethanesulfonate [extracellular space] <-> Ethanesulfonate [periplasm]
   Genes: WP_071909623.1 or WP_071916988.1

33. Ethanol transport via diffusion (extracellular to periplasm)
   Ethanol [extracellular space] <-> Ethanol [periplasm]
   Genes: WP_071909623.1 or WP_071916988.1

34. Iron (II) transport via diffusion (extracellular to periplasm)
   Fe2+ [extracellular space] <-> Fe2+ [periplasm]
   Genes: WP_071909623.1 or WP_071916988.1

35. Iron (III) transport via diffusion (extracellular to periplasm)
   Fe3+ [extracellular space] <-> Fe3+ [periplasm]
   Genes: WP_071909623.1 or WP_071916988.1

36. Formate transport via diffusion (extracellular to periplasm)
   Formate [extracellular space] <-> Formate [periplasm]
   Genes: WP_071909623.1 or WP_071916988.1

37. Fumarate transport via diffusion (extracellular to periplasm)
   Fumarate [extracellular space] <-> Fumarate [periplasm]

38. Glycero-3-phosphocholine transport via diffusion (extracellular to periplasm)
   Sn-Glycero-3-phosphocholine [extracellular space] <-> Sn-Glycero-3-phosphocholine [periplasm]

39. Glycero-3-phospho-1-inositol transport via diffusion (extracellular to periplasm)
   Sn-Glycero-3-phospho-1-inositol [extracellular space] <-> Sn-Glycero-3-phospho-1-inositol [periplasm]

40. Glycerophosphserine transport via diffusion (extracellular to periplasm)
   Glycerophosphoserine [extracellular space] <-> Glycerophosphoserine [periplasm]

41. Beta D-galactose transport via diffusion (extracellular to periplasm)
   Beta D-Galactose [extracellular space] <-> Beta D-Galactose [periplasm]

42. L-galactonate transport via diffusion (extracellular to periplasm)
   L-Galactonate [extracellular space] <-> L-Galactonate [periplasm]

43. D-galacturonate transport via diffusion (extracellular to periplasm)
   D-Galacturonate [extracellular space] <-> D-Galacturonate [periplasm]
   Genes: WP_071909623.1 or WP_071916988.1

44. Glucose transport via diffusion (extracellular to periplasm)
   D-Glucose [extracellular space] <-> D-Glucose [periplasm]
   Genes: WP_071910786.1

45. D-glucuronat transport via diffusion (extracellular to periplasm)
   D-Glucuronate [extracellular space] <-> D-Glucuronate [periplasm]
   Genes: WP_071909623.1 or WP_071916988.1

46. L-glutamine transport via diffusion (extracellular to periplasm)
   L-Glutamine [extracellular space] <-> L-Glutamine [periplasm]

47. Glycine betaine transport via diffusion (extracellular to periplasm)
   Glycine betaine [extracellular space] <-> Glycine betaine [periplasm]

48. Glycerol-2-phosphate transport via diffusion (extracellular to periplasm)
   Glycerol 2-phosphate [extracellular space] <-> Glycerol 2-phosphate [periplasm]

49. Glycerol transport via diffusion (extracellular to periplasm)
   Glycerol [extracellular space] <-> Glycerol [periplasm]
   Genes: WP_071909623.1 or WP_071910786.1 or WP_071916988.1

50. Glycine transport via diffusion (extracellular to periplasm)
   Glycine [extracellular space] <-> Glycine [periplasm]

51. GMP transport via diffusion (extracellular to periplasm)
   GMP [extracellular space] <-> GMP [periplasm]

52. Guanosine transport via diffusion (extracellular to periplasm)
   Guanosine [extracellular space] <-> Guanosine [periplasm]

53. Glutathione transport via diffusion (extracellular to periplasm)
   Reduced glutathione [extracellular space] <-> Reduced glutathione [periplasm]

54. H2O transport via diffusion (extracellular to periplasm)
   H2O [extracellular space] <-> H2O [periplasm]
   Genes: WP_071909132.1 or WP_071909623.1 or WP_071916988.1 (can also be spontaneous)

55. Hydrogen transport via diffusion (extracellular to periplasm)
   H2 [extracellular space] <-> H2 [periplasm]
   Genes: WP_071909623.1 or WP_071916988.1

56. Mercury (Hg+2) transport via diffusion (extracellular to periplasm)
   Hg2+ [extracellular space] <-> Hg2+ [periplasm]

57. Proton transport via diffusion (extracellular to periplasm)
   H+ [extracellular space] <-> H+ [periplasm]
   Genes: WP_071909623.1 or WP_071916988.1

58. Hypoxanthine transport via diffusion (extracellular to periplasm)
   Hypoxanthine [extracellular space] <-> Hypoxanthine [periplasm]
   Genes: WP_071909623.1 or WP_071916988.1

59. L-isoleucine transport via diffusion (extracellular to periplasm)
   L-Isoleucine [extracellular space] <-> L-Isoleucine [periplasm]
   Genes: WP_071909623.1 or WP_071916988.1

60. IMP transport via diffusion (extracellular to periplasm)
   IMP [extracellular space] <-> IMP [periplasm]

61. Isethionate transport via diffusion (extracellular to periplasm)
   Isethionic acid [extracellular space] <-> Isethionic acid [periplasm]
   Genes: WP_071909623.1 or WP_071916988.1

62. Potassium transport via diffusion (extracellular to periplasm)
   Potassium [extracellular space] <-> Potassium [periplasm]
   Genes: WP_071909623.1 or WP_071916988.1

63. L-leucine transport via diffusion (extracellular to periplasm)
   L-Leucine [extracellular space] <-> L-Leucine [periplasm]
   Genes: WP_071909623.1 or WP_071916988.1

64. L-lysine transport via diffusion (extracellular to periplasm)
   L-Lysine [extracellular space] <-> L-Lysine [periplasm]
   Genes: WP_071909623.1 or WP_071916988.1

65. D-Malate transport via diffusion (extracellular to periplasm)
   D-Malate [extracellular space] <-> D-Malate [periplasm]

66. Melibiose transport via diffusion (extracellular to periplasm)
   Melibiose [extracellular space] <-> Melibiose [periplasm]

67. Methanol transport via diffusion (extracellular to periplasm)
   Methanol [extracellular space] <-> Methanol [periplasm]
   Genes: WP_071909623.1 or WP_071916988.1

68. L-methionine transport via diffusion (extracellular to periplasm)
   L-Methionine [extracellular space] <-> L-Methionine [periplasm]

69. Magnesium (Mg+2) transport via diffusion (extracellular to periplasm)
   Magnesium [extracellular space] <-> Magnesium [periplasm]
   Genes: WP_071909623.1 or WP_071916988.1

70. Manganese (Mn+2) transport via diffusion (extracellular to periplasm)
   Mn2+ [extracellular space] <-> Mn2+ [periplasm]
   Genes: WP_071909623.1 or WP_071916988.1

71. Molybdate transport via diffusion (extracellular to periplasm)
   Molybdate [extracellular space] <-> Molybdate [periplasm]
   Genes: WP_071909623.1 or WP_071916988.1

72. Methanesulfonate transport via diffusion (extracellular to periplasm)
   Methanesulfonate [extracellular space] <-> Methanesulfonate [periplasm]
   Genes: WP_071909623.1 or WP_071916988.1

73. Sodium transport via diffusion (extracellular to periplasm)
   Sodium [extracellular space] <-> Sodium [periplasm]
   Genes: WP_071909623.1 or WP_071916988.1

74. Ammonia transport via diffusion (extracellular to periplasm)
   Ammonium [extracellular space] <-> Ammonium [periplasm]
   Genes: WP_071909623.1 or WP_071916988.1 (can also be spontaneous)

75. Nickel transport via diffusion (extracellular to periplasm)
   Nickel [extracellular space] <-> Nickel [periplasm]
   Genes: WP_071909623.1 or WP_071916988.1

76. Nitrite transport via diffusion (extracellular to periplasm)
   Nitrite [extracellular space] <-> Nitrite [periplasm]
   Genes: WP_071909623.1 or WP_071916988.1

77. Nitrate transport via diffusion (extracellular to periplasm)
   Nitrate [extracellular space] <-> Nitrate [periplasm]
   Genes: WP_071909623.1 or WP_071916988.1

78. Oxaloacetate transport via diffusion extracellular to periplasm, EC 5.3.2.2
   Oxaloacetate [extracellular space] <-> Oxaloacetate [periplasm]

79. Octanoate transport via diffusion (extracellular to periplasm)
   Octanoate (n-C8:0) [extracellular space] <-> Octanoate (n-C8:0) [periplasm]

80. Orotate transport via diffusion (extracellular to periplasm)
   Orotate [extracellular space] <-> Orotate [periplasm]

81. Phosphate transport via diffusion (extracellular to periplasm)
   Phosphate [extracellular space] <-> Phosphate [periplasm]
   Genes: WP_071909623.1 or WP_071916988.1

82. Propionate transport via diffusion
   Propionate (n-C3:0) [extracellular space] <-> Propionate (n-C3:0) [periplasm]
   Genes: WP_071909623.1 or WP_071916988.1

83. L-Prolinylglycine transport via diffusion (extracellular to periplasm)
   L-Prolinylglycine [extracellular space] <-> L-Prolinylglycine [periplasm]

84. Putrescine transport via diffusion (extracellular to periplasm)
   Putrescine [extracellular space] <-> Putrescine [periplasm]

85. Pyridoxamine transport via diffusion (extracellular)
   Pyridoxamine [extracellular space] <-> Pyridoxamine [periplasm]

86. Pyruvate transport via diffusion (extracellular to periplasm)
   Pyruvate [extracellular space] <-> Pyruvate [periplasm]
   Genes: WP_071909623.1 or WP_071916988.1

87. Ribose transport via diffusion (extracellular to periplasm)
   D-Ribose [extracellular space] <-> D-Ribose [periplasm]

88. Shikimate transport via diffusion (extracellular to periplasm)
   Shikimate [extracellular space] <-> Shikimate [periplasm]

89. Sulfite transport via diffusion (extracellular to periplasm)
   Sulfite [extracellular space] <-> Sulfite [periplasm]
   Genes: WP_071909623.1 or WP_071916988.1

90. Sulfate transport via diffusion (extracellular to periplasm)
   Sulfate [extracellular space] <-> Sulfate [periplasm]
   Genes: WP_071909623.1 or WP_071916988.1

91. Sulfoaceate transport via diffusion (extracellular to periplasm)
   Sulfoacetate [extracellular space] <-> Sulfoacetate [periplasm]
   Genes: WP_071909623.1 or WP_071916988.1

92. D-tartrate transport via diffusion (extracellular to periplasm)
   D-tartrate [extracellular space] <-> D-tartrate [periplasm]

93. Taurine transport via diffusion (extracellular to periplasm)
   Taurine [extracellular space] <-> Taurine [periplasm]
   Genes: WP_071909623.1 or WP_071916988.1

94. Thymidine transport via diffusion (extracellular to periplasm)
   Thymidine [extracellular space] <-> Thymidine [periplasm]

95. Thiosulfate transport via diffusion (extracellular to periplasm)
   Thiosulfate [extracellular space] <-> Thiosulfate [periplasm]
   Genes: WP_071909623.1 or WP_071916988.1

96. UMP transport via diffusion (extracellular to periplasm)
   UMP [extracellular space] <-> UMP [periplasm]

97. Uracil transport via diffusion (extracellular to periplasm)
   Uracil [extracellular space] <-> Uracil [periplasm]

98. L-valine transport via diffusion (extracellular to periplasm)
   L-Valine [extracellular space] <-> L-Valine [periplasm]
   Genes: WP_071909623.1 or WP_071916988.1

99. XMP transport via diffusion (extracellular to periplasm)
   Xanthosine 5'-phosphate [extracellular space] <-> Xanthosine 5'-phosphate [periplasm]

100. Xanthosine transport via diffusion (extracellular to periplasm)
   Xanthosine [extracellular space] <-> Xanthosine [periplasm]

101. D-xylose transport via diffusion (extracellular to periplasm)
   D-Xylose [extracellular space] <-> D-Xylose [periplasm]

102. Zinc (Zn+2) transport via diffusion (extracellular to periplasm)
   Zinc [extracellular space] <-> Zinc [periplasm]
   Genes: WP_071909623.1 or WP_071916988.1

Subsystem: Transport, Outer Membrane Porin